AGORA2 Escherichia coli 2730450: Vitamin B6 metabolism
Organism: Escherichia coli 2730450
15 reactions and 20 genes.

1. Erythrose 4-phosphate dehydrogenase, EC 1.2.1.72
   D-Erythrose 4-phosphate + H2O + NAD+ <-> 4-Phospho-D-erythronate + 2 H+ + NADH  (cytosol)
   Genes: 1116006.3.1766.peg

2. Erythronate 4-phosphate (4per) dehydrogenase, EC 1.1.1.290
   4-Phospho-D-erythronate + NAD+ <-> H+ + NADH + 2-Oxo-3-hydroxy-4-phosphobutanoate  (cytosol)
   Genes: 1116006.3.2735_3.peg or 1116006.3.3334_4.peg

3. O-Phospho-4-hydroxy-L-threonine:2-oxoglutarate aminotransferase, EC 2.6.1.52
   L-glutamate + 2-Oxo-3-hydroxy-4-phosphobutanoate <-> 2-Oxoglutarate + O-Phospho-4-hydroxy-L-threonine  (cytosol)
   Genes: 1116006.3.1239.peg

4. 4-Hydroxy-L-threonine synthase, EC 4.2.3.1
   H2O + O-Phospho-4-hydroxy-L-threonine -> 4-Hydroxy-L-threonine + phosphate  (cytosol)
   Genes: WP_000781055.1 or EC2730450_RS01575

5. NAD-dependent threonine 4-phosphate dehydrogenase, EC 1.1.1.262
   NAD+ + O-Phospho-4-hydroxy-L-threonine <-> 2-Amino-3-oxo-4-phosphonooxybutyrate + H+ + NADH  (cytosol)
   Genes: 1116006.3.330_6.peg

6. 4-hydroxythreonine-4-phosphate dehydrogenase, EC 1.1.1.262
   2-Amino-3-oxo-4-phosphonooxybutyrate + H+ -> 3-Amino-2-oxopropyl phosphate + CO2  (cytosol)
   Genes: EC2730450_RS01855 or WP_000241259.1

7. pyridoxine 5-phosphate synthase, EC 2.6.99.2
   3-Amino-2-oxopropyl phosphate + 1-deoxy-D-xylulose 5-phosphate -> 2 H2O + H+ + Pyridoxine 5-phosphate + phosphate  (cytosol)
   Genes: 1116006.3.2969.peg

8. Pyridoxine 5-Phosphate Oxidase, EC 1.4.3.5
   O2 + Pyridoxine 5-phosphate -> Hydrogen peroxide + Pyridoxal 5-phosphate  (cytosol)
   Genes: 1116006.3.2034.peg

9. Pyridoxal 5-Phosphate Phosphatase, EC 3.1.3.74
   H2O + Pyridoxal 5-phosphate -> phosphate + Pyridoxal  (cytosol)
   Genes: 1116006.3.1067_16.peg

10. Pyridoxal Kinase, EC 2.7.1.35
   ATP + Pyridoxal -> ADP + H+ + Pyridoxal 5-phosphate  (cytosol)
   Genes: 1116006.3.2032_11.peg or 1116006.3.2816_11.peg

11. pyridoxine 5-phosphate oxidase (anaerboic, EC 1.4.3.5
   NAD+ + Pyridoxine 5-phosphate -> H+ + NADH + Pyridoxal 5-phosphate  (cytosol)

12. 4-(phosphonooxy)threonine:NAD oxidoreductase
   NAD+ + O-Phospho-4-hydroxy-L-threonine <-> 3-Amino-2-oxopropyl phosphate + CO2 + NADH  (cytosol)
   Genes: WP_000241259.1 or EC2730450_RS01855

13. Pyridoxamine Kinase, EC 2.7.1.35
   ATP + Pyridoxamine -> ADP + H+ + Pyridoxamine 5-phosphate  (cytosol)
   Genes: (WP_000789751.1 or EC2730450_RS10520 or EC2730450_RS14410) or (EC2730450_RS01570 or WP_001393593.1)

14. Pyridoxamine 5-Phosphate Oxidase, EC 1.4.3.5
   H2O + O2 + Pyridoxamine 5-phosphate -> Hydrogen peroxide + Ammonium + Pyridoxal 5-phosphate  (cytosol)
   Genes: EC2730450_RS10530

15. Pyridoxine Kinase, EC 2.7.1.35
   ATP + Pyridoxine -> ADP + H+ + Pyridoxine 5-phosphate  (cytosol)
   Genes: (EC2730450_RS14410 or EC2730450_RS10520 or WP_000789751.1) or (EC2730450_RS01570 or WP_001393593.1)

Genes: WP_000781055.1, EC2730450_RS01575, EC2730450_RS01855, WP_000241259.1, 1116006.3.1766.peg, 1116006.3.1239.peg, 1116006.3.2034.peg, 1116006.3.2969.peg, 1116006.3.2735_3.peg, 1116006.3.3334_4.peg, 1116006.3.330_6.peg, EC2730450_RS10530, WP_000789751.1, EC2730450_RS10520, EC2730450_RS14410, EC2730450_RS01570, WP_001393593.1, 1116006.3.2032_11.peg, 1116006.3.2816_11.peg, 1116006.3.1067_16.peg